# Nucleotide metabolism - Thiocapsa bogorovii
KEGG pathway tbog01232
Organism: Thiocapsa bogorovii (Prokaryotes > Bacteria > other Gammaproteobacteria > Thiocapsa)
The steps and any description are KEGG's general ones. This genome's genes are matched to them by orthology.
Class: Pathway map

[Deoxyribonucleotide biosynthesis, ADP/GDP/CDP/UDP => dATP/dGTP/dCTP/dUTP (module M00053, complete in this genome)]
(1) ADP => dADP. dADP + Thioredoxin disulfide + H2O <=> Thioredoxin + ADP (R02017, EC 1.17.4.1). Catalysed by ribonucleoside-diphosphate reductase alpha chain: LT988_04745, LT988_19930; ribonucleoside-diphosphate reductase beta chain: LT988_02970.
(2) dADP <=> dATP. ATP + dADP <=> ADP + dATP (R01137, EC 2.7.4.6). Catalysed by nucleoside-diphosphate kinase: ndk (LT988_16325).
(3) New starting compound: GDP => dGDP. dGDP + Thioredoxin disulfide + H2O <=> GDP + Thioredoxin (R02019, EC 1.17.4.1). Catalysed by ribonucleoside-diphosphate reductase alpha chain: LT988_04745, LT988_19930; ribonucleoside-diphosphate reductase beta chain: LT988_02970.
(4) dGDP <=> dGTP. ATP + dGDP <=> ADP + dGTP (R01857, EC 2.7.4.6). Catalysed by nucleoside-diphosphate kinase: ndk.
(5) New starting compound: CDP => dCDP. dCDP + Thioredoxin disulfide + H2O <=> Thioredoxin + CDP (R02024, EC 1.17.4.1). Catalysed by ribonucleoside-diphosphate reductase alpha chain: LT988_04745, LT988_19930; ribonucleoside-diphosphate reductase beta chain: LT988_02970.
(6) dCDP <=> dCTP. ATP + dCDP <=> ADP + dCTP (R02326, EC 2.7.4.6). Catalysed by nucleoside-diphosphate kinase: ndk.
(7) New starting compound: UDP <=> dUDP. dUDP + Thioredoxin disulfide + H2O <=> Thioredoxin + UDP (R02018, EC 1.17.4.1). Catalysed by ribonucleoside-diphosphate reductase alpha chain: LT988_04745, LT988_19930; ribonucleoside-diphosphate reductase beta chain: LT988_02970.
(8) dUDP <=> dUTP. ATP + dUDP <=> ADP + dUTP (R02331, EC 2.7.4.6). Catalysed by nucleoside-diphosphate kinase: ndk.

[Pyrimidine deoxyribonucleotide biosynthesis, UDP => dTTP (module M00938, complete in this genome)]
(1) UDP <=> dUDP. Reaction R02018 (LT988_04745, LT988_19930, LT988_02970), as in step 7 of module M00053.
(2) dUDP <=> dUTP. Reaction R02331 (ndk), as in step 8 of module M00053.
(3) dUTP => dUMP. dUTP + H2O <=> dUMP + Diphosphate (R02100, EC 3.6.1.23). Catalysed by dUTP diphosphatase: dut (LT988_13270).
(4) dUMP => dTMP. dUMP + 5,10-Methylenetetrahydrofolate <=> Dihydrofolate + dTMP (R02101, EC 2.1.1.45). Catalysed by thymidylate synthase: LT988_06570.
(5) dTMP => dTDP. ATP + dTMP <=> ADP + dTDP (R02094, EC 2.7.4.9). Catalysed by dTMP kinase: tmk (LT988_23690).
(6) dTDP <=> dTTP. ATP + dTDP <=> ADP + dTTP (R02093, EC 2.7.4.6). Catalysed by nucleoside-diphosphate kinase: ndk.

[Guanine ribonucleotide biosynthesis, IMP => GDP,GTP (module M00050, complete in this genome)]
(1) IMP => Xanthosine 5'-phosphate. IMP + NAD+ + H2O <=> Xanthosine 5'-phosphate + NADH + H+ (R01130, EC 1.1.1.205). Catalysed by IMP dehydrogenase: guaB (LT988_08735).
(2) Xanthosine 5'-phosphate => GMP. ATP + Xanthosine 5'-phosphate + Ammonia <=> AMP + Diphosphate + GMP (R01230, EC 6.3.5.2). Catalysed by GMP synthase (glutamine-hydrolysing): guaA (LT988_08740). Alternatively: ATP + Xanthosine 5'-phosphate + L-Glutamine + H2O <=> AMP + Diphosphate + GMP + L-Glutamate (R01231, EC 6.3.5.2). Catalysed by GMP synthase (glutamine-hydrolysing): guaA.
(3) GMP <=> GDP. ATP + GMP <=> ADP + GDP (R00332, EC 2.7.4.8). Catalysed by guanylate kinase: gmk (LT988_13350).
(4) GDP <=> GTP. ATP + GDP <=> ADP + GTP (R00330, EC 2.7.4.6). Catalysed by nucleoside-diphosphate kinase: ndk.

[Pyrimidine ribonucleotide biosynthesis, UMP => UDP/UTP,CDP/CTP (module M00052, complete in this genome)]
(1) UMP <=> UDP. ATP + UMP <=> ADP + UDP (R00158, EC 2.7.4.22). Catalysed by uridylate kinase: pyrH (LT988_04345).
(2) UDP <=> UTP. ATP + UDP <=> ADP + UTP (R00156, EC 2.7.4.6). Catalysed by nucleoside-diphosphate kinase: ndk.
(3) UTP => CTP. ATP + UTP + Ammonia <=> ADP + Orthophosphate + CTP (R00571, EC 6.3.4.2). Catalysed by CTP synthase: LT988_19105. Alternatively: ATP + UTP + L-Glutamine + H2O <=> ADP + Orthophosphate + CTP + L-Glutamate (R00573, EC 6.3.4.2). Catalysed by CTP synthase: LT988_19105.
(4) CTP <=> CDP. ATP + CDP <=> ADP + CTP (R00570, EC 2.7.4.6). Catalysed by nucleoside-diphosphate kinase: ndk.

[Adenine ribonucleotide biosynthesis, IMP => ADP,ATP (module M00049, complete in this genome)]
(1) IMP => N6-(1,2-Dicarboxyethyl)-AMP. GTP + IMP + L-Aspartate <=> GDP + Orthophosphate + N6-(1,2-Dicarboxyethyl)-AMP (R01135, EC 6.3.4.4). Catalysed by adenylosuccinate synthase: LT988_23620.
(2) N6-(1,2-Dicarboxyethyl)-AMP => AMP. N6-(1,2-Dicarboxyethyl)-AMP <=> Fumarate + AMP (R01083, EC 4.3.2.2). Catalysed by adenylosuccinate lyase: purB (LT988_17110).
(3) AMP <=> ADP. ATP + AMP <=> 2 ADP (R00127, EC 2.7.4.3). Catalysed by adenylate kinase: adk (LT988_18945).
(4) ADP <=> ATP. ATP + NDP <=> ADP + Nucleoside triphosphate (R00331, EC 2.7.4.6). Catalysed by nucleoside-diphosphate kinase: ndk.

[Adenine ribonucleotide degradation, AMP => Urate (module M00958, partly present)]
(1) AMP => IMP. Reaction R00181. No gene is listed for this step.
(2) IMP => Inosine. IMP + H2O <=> Inosine + Orthophosphate (R01126, EC 3.1.3.5, 3.1.3.-). Catalysed by 5'-nucleotidase: LT988_00565; 5'/3'-nucleotidase: surE (LT988_18860); 5'-nucleotidase / UDP-sugar diphosphatase: LT988_16345, LT988_22820; GMP/IMP 5'-nucleotidase: yrfG (LT988_13730).
(3) From the substrate of step 1: AMP => Adenosine. AMP + H2O <=> Adenosine + Orthophosphate (R00183, EC 3.1.3.5). Catalysed by 5'-nucleotidase: LT988_00565; 5'/3'-nucleotidase: surE; 5'-nucleotidase / UDP-sugar diphosphatase: LT988_16345, LT988_22820.
(4) Adenosine => Inosine. Adenosine + H2O <=> Inosine + Ammonia (R01560, EC 3.5.4.4). Catalysed by purine-nucleoside/S-methyl-5'-thioadenosine phosphorylase / adenosine deaminase: pgeF (LT988_08430).
(5) Inosine <=> Hypoxanthine. Inosine + Orthophosphate <=> Hypoxanthine + alpha-D-Ribose 1-phosphate (R01863, EC 2.4.2.1). Catalysed by purine-nucleoside/S-methyl-5'-thioadenosine phosphorylase / adenosine deaminase: pgeF.
(6) Hypoxanthine => Xanthine. Reaction R01768 or R01769. No gene is listed for this step.
(7) Xanthine => Urate. Reaction R02103 or R02107. No gene is listed for this step.

[Guanine ribonucleotide degradation, GMP => Urate (module M00959, partly present)]
(1) GMP => Guanosine. GMP + H2O <=> Guanosine + Orthophosphate (R01227, EC 3.1.3.5, 3.1.3.-). Catalysed by 5'-nucleotidase: LT988_00565; 5'/3'-nucleotidase: surE; 5'-nucleotidase / UDP-sugar diphosphatase: LT988_16345, LT988_22820; GMP/IMP 5'-nucleotidase: yrfG.
(2) Guanosine <=> Guanine. Guanosine + Orthophosphate <=> Guanine + alpha-D-Ribose 1-phosphate (R02147, EC 2.4.2.1). Catalysed by purine-nucleoside/S-methyl-5'-thioadenosine phosphorylase / adenosine deaminase: pgeF.
(3) Guanine => Xanthine. Reaction R01676. No gene is listed for this step.
(4) Xanthine => Urate. Reaction R02103 or R02107. No gene is listed for this step.

[Further reactions]
Hypoxanthine => IMP. IMP + Diphosphate <=> Hypoxanthine + 5-Phospho-alpha-D-ribose 1-diphosphate (R01132, EC 2.4.2.8). Catalysed by hypoxanthine phosphoribosyltransferase: LT988_00885.
dGMP => Deoxyguanosine. dGMP + H2O <=> Deoxyguanosine + Orthophosphate (R01968, EC 3.1.3.5). Catalysed by 5'-nucleotidase: LT988_00565; 5'/3'-nucleotidase: surE; 5'-nucleotidase / UDP-sugar diphosphatase: LT988_16345, LT988_22820.
Guanine => GMP. GMP + Diphosphate <=> Guanine + 5-Phospho-alpha-D-ribose 1-diphosphate (R01229, EC 2.4.2.8). Catalysed by hypoxanthine phosphoribosyltransferase: LT988_00885.
dGMP <=> dGDP. ATP + dGMP <=> ADP + dGDP (R02090, EC 2.7.4.8). Catalysed by guanylate kinase: gmk.
Uracil => UMP. UMP + Diphosphate <=> Uracil + 5-Phospho-alpha-D-ribose 1-diphosphate (R00966, EC 2.4.2.9). Catalysed by pyrimidine operon attenuation protein / uracil phosphoribosyltransferase: pyrR (LT988_11010).
UMP => Uridine. UMP + H2O <=> Uridine + Orthophosphate (R00963, EC 3.1.3.5). Catalysed by 5'-nucleotidase: LT988_00565; 5'/3'-nucleotidase: surE; 5'-nucleotidase / UDP-sugar diphosphatase: LT988_16345, LT988_22820.
CMP => Cytidine. CMP + H2O <=> Cytidine + Orthophosphate (R00511, EC 3.1.3.5). Catalysed by 5'-nucleotidase: LT988_00565; 5'/3'-nucleotidase: surE; 5'-nucleotidase / UDP-sugar diphosphatase: LT988_16345, LT988_22820.
CMP <=> CDP. ATP + CMP <=> ADP + CDP (R00512, EC 2.7.4.25). Catalysed by CMP/dCMP kinase: cmk (LT988_16895).
dCTP => dCMP. dCTP + H2O <=> dCMP + Diphosphate (R01668, EC 3.6.1.12). Catalysed by dCTP diphosphatase: LT988_11425.
dUMP => dUDP. ATP + dUMP <=> ADP + dUDP (R02098, EC 2.7.4.9). Catalysed by dTMP kinase: tmk.
dUMP => Deoxyuridine. dUMP + H2O <=> Deoxyuridine + Orthophosphate (R02102, EC 3.1.3.5). Catalysed by 5'-nucleotidase: LT988_00565; 5'/3'-nucleotidase: surE; 5'-nucleotidase / UDP-sugar diphosphatase: LT988_16345, LT988_22820.
dCMP => Deoxycytidine. dCMP + H2O <=> Deoxycytidine + Orthophosphate (R01664, EC 3.1.3.5). Catalysed by 5'-nucleotidase: LT988_00565; 5'/3'-nucleotidase: surE; 5'-nucleotidase / UDP-sugar diphosphatase: LT988_16345, LT988_22820.
dCMP <=> dCDP. ATP + dCMP <=> ADP + dCDP (R01665, EC 2.7.4.25). Catalysed by CMP/dCMP kinase: cmk.
dCTP => dUTP. dCTP + H2O <=> dUTP + Ammonia (R02325, EC 3.5.4.13). Catalysed by dCTP deaminase: dcd (LT988_09680).
dTMP => Thymidine. dTMP + H2O <=> Thymidine + Orthophosphate (R01569, EC 3.1.3.5). Catalysed by 5'-nucleotidase: LT988_00565; 5'/3'-nucleotidase: surE; 5'-nucleotidase / UDP-sugar diphosphatase: LT988_16345, LT988_22820.
dTTP => dTMP. dTTP + H2O <=> dTMP + Diphosphate (R11323, EC 3.6.1.9, 3.6.1.-). Catalysed by nucleoside triphosphate diphosphatase: mazG (LT988_03180); nucleoside triphosphate pyrophosphatase: LT988_16500.
Adenosine <=> Adenine. Adenosine + Orthophosphate <=> Adenine + alpha-D-Ribose 1-phosphate (R01561, EC 2.4.2.1). Catalysed by purine-nucleoside/S-methyl-5'-thioadenosine phosphorylase / adenosine deaminase: pgeF.
Xanthine => Xanthosine 5'-phosphate. Xanthosine 5'-phosphate + Diphosphate <=> Xanthine + 5-Phospho-alpha-D-ribose 1-diphosphate (R02142, EC 2.4.2.8). Catalysed by hypoxanthine phosphoribosyltransferase: LT988_00885.
Xanthosine 5'-phosphate => Xanthosine. Xanthosine 5'-phosphate + H2O <=> Xanthosine + Orthophosphate (R02719, EC 3.1.3.5). Catalysed by 5'-nucleotidase: LT988_00565; 5'/3'-nucleotidase: surE; 5'-nucleotidase / UDP-sugar diphosphatase: LT988_16345, LT988_22820.
ATP => AMP. ATP + H2O <=> AMP + Diphosphate (R00087, EC 3.6.1.9). Catalysed by nucleoside triphosphate diphosphatase: mazG.
ATP => dATP. ATP + Formate <=> dATP + CO2 + H2O (R11634, EC 1.1.98.6). Catalysed by ribonucleoside-triphosphate reductase (formate): LT988_09780.
GTP => GMP. GTP + H2O <=> GMP + Diphosphate (R00426, EC 3.6.1.9). Catalysed by nucleoside triphosphate diphosphatase: mazG.
GTP => dGTP. GTP + Formate <=> dGTP + CO2 + H2O (R11633, EC 1.1.98.6). Catalysed by ribonucleoside-triphosphate reductase (formate): LT988_09780.
UTP => UMP. UTP + H2O <=> UMP + Diphosphate (R00662, EC 3.6.1.9, 3.6.1.-). Catalysed by nucleoside triphosphate diphosphatase: mazG; nucleoside triphosphate pyrophosphatase: LT988_16500.
UTP => dUTP. UTP + Formate <=> dUTP + CO2 + H2O (R11635, EC 1.1.98.6). Catalysed by ribonucleoside-triphosphate reductase (formate): LT988_09780.
CTP => CMP. CTP + H2O <=> CMP + Diphosphate (R00515, EC 3.6.1.9, 3.6.1.-). Catalysed by nucleoside triphosphate diphosphatase: mazG; nucleoside triphosphate pyrophosphatase: LT988_16500.
CTP => dCTP. CTP + Formate <=> dCTP + CO2 + H2O (R11636, EC 1.1.98.6). Catalysed by ribonucleoside-triphosphate reductase (formate): LT988_09780.
XTP => Xanthosine 5'-phosphate. XTP + H2O <=> Xanthosine 5'-phosphate + Diphosphate (R02720, EC 3.6.1.66). Catalysed by XTP/dITP diphosphohydrolase: rdgB (LT988_13320).
dIDP <=> dITP. ATP + dIDP <=> ADP + dITP (R03530, EC 2.7.4.6). Catalysed by nucleoside-diphosphate kinase: ndk.
dITP => 2'-Deoxyinosine 5'-phosphate. dITP + H2O <=> 2'-Deoxyinosine 5'-phosphate + Diphosphate (R03531, EC 3.6.1.66). Catalysed by XTP/dITP diphosphohydrolase: rdgB.
2'-Deoxyinosine 5'-phosphate => Deoxyinosine. 2'-Deoxyinosine 5'-phosphate + H2O <=> Deoxyinosine + Orthophosphate (R12958, EC 3.1.3.5). Catalysed by 5'-nucleotidase: LT988_00565; 5'/3'-nucleotidase: surE; 5'-nucleotidase / UDP-sugar diphosphatase: LT988_16345, LT988_22820.
IDP <=> ITP. ATP + IDP <=> ADP + ITP (R00722, EC 2.7.4.6). Catalysed by nucleoside-diphosphate kinase: ndk.
dAMP <=> dADP. ATP + dAMP <=> ADP + dADP (R01547, EC 2.7.4.3). Catalysed by adenylate kinase: adk.
dAMP => Deoxyadenosine. dAMP + H2O <=> Deoxyadenosine + Orthophosphate (R02088, EC 3.1.3.5). Catalysed by 5'-nucleotidase: LT988_00565; 5'/3'-nucleotidase: surE; 5'-nucleotidase / UDP-sugar diphosphatase: LT988_16345, LT988_22820.

[Modules complete in this genome]
Adenine ribonucleotide biosynthesis, IMP => ADP,ATP (M00049)
Guanine ribonucleotide biosynthesis, IMP => GDP,GTP (M00050)
Pyrimidine ribonucleotide biosynthesis, UMP => UDP/UTP,CDP/CTP (M00052)
Deoxyribonucleotide biosynthesis, ADP/GDP/CDP/UDP => dATP/dGTP/dCTP/dUTP (M00053)
Pyrimidine deoxyribonucleotide biosynthesis, UDP => dTTP (M00938)
